One subsystem of Model Exported from COBRA Toolbox (emilpaulitz/PCM), a genome-scale metabolic model of an organism or community that the file does not name: 4 reactions and 6 genes.

- H2O, water [cytosol] + [GP0101] PC(18:2(9Z,12Z)/18:2(9Z,12Z)) [outerChloroplastEnvelopeMembrane] → Choline [cytosol] + H+, proton [cytosol] + [GP1001] PA(18:2(9Z,12Z)/18:2(9Z,12Z)) [outerChloroplastEnvelopeMembrane]. phospholipase D (EC 3.1.4.4), no gene assigned. KEGG R01310.
- NADH + H+, proton + Dihydroxyacetone phosphate → NAD+ + sn-Glycerol 3-phosphate in the chloroplast. sn-Glycerol-3-phosphate:NAD+ 2-oxidoreductase (EC 1.1.1.8), no gene assigned.
- sn-Glycerol 3-phosphate + Acyl-CoA ⇌ CoA + 2 H+, proton + 1-Acyl-sn-glycerol 3-phosphate in the chloroplast. acyl-CoA:sn-glycerol-3-phosphate 1-O-acyltransferase (EC 2.3.1.15), encoded by LOC100836787.
- Adenosine 5-triphosphate + H+, proton + Ethanolamine → Adenosine 5-diphosphate + Ethanolamine phosphate in the chloroplast. ATP:ethanolamine O-phosphotransferase (EC 2.7.1.82), encoded by Potri.002G063700 or Potri.005G197500 or Potri.003G193000 or Potri.001G032000 or Potri.006G120700. Evidence and GPR from Uniprot or BRENDA

Genes: LOC100836787, Potri.002G063700, Potri.005G197500, Potri.003G193000, Potri.001G032000, Potri.006G120700

Subsystem: glycerophospholipid metabolism